Result_S_aureus_iSB619 (ankueken/SCC): genome-scale metabolic model of Staphylococcus aureus subsp. aureus N315
File Result_S_aureus_iSB619.mat in the GitHub repository ankueken/SCC.

The model has 821 reactions, 449 metabolites and 471 genes. Metabolites by compartment: cytosol 379, extracellular space 70.

Subsystems (reactions, genes):
- Reactions with no subsystem: 229, 202
- Exchange and demand reactions: 140, 0
- Transport: 95, 86
- Purine and Pyrimidine Biosynthesis: 69, 30
- Fatty Acid Degradation: 42, 6
- Amino Acid Metabolism: 27, 17
- Tyrosine, Tryptophan, and Phenylalanine Metabolism: 23, 20
- Citric Acid Cycle: 21, 15
- Lipid & Cell Wall Metabolism: 18, 2
- Pyruvate Metabolism: 16, 20
- Cofactor and Prosthetic Group Biosynthesis: 12, 13
- Valine, Leucine, and Isoleucine Metabolism: 11, 9
- Sterol Biosynthesis: 11, 6
- Nitrogen Metabolism: 10, 10
- Cell Envelope Biosynthesis: 9, 4
- Fatty Acid Synthesis: 8, 2
- Vitamins & Cofactor Biosynthesis: 7, 4
- Riboflavin Metabolism: 7, 4
- Carbohydrate Metabolism: 6, 6
- Fructose and Mannose Metabolism: 6, 7
- Pentose Phosphate Pathway: 6, 4
- Glycerolipid Metabolism: 5, 4
- Other Amino Acid Metabolism: 5, 3
- Galactose metabolism: 4, 3
- Oxidative Phosphorylation: 4, 11
- Nucleotide Metabolism: 4, 3
- Aminosugar Metabolism: 3, 3
- Glycine and Serine Metabolism: 3, 2
- Histidine Metabolism: 3, 2
- Alternate Carbon Metabolism: 3, 2
- Urea Cycle: 2, 1
- Central Metabolism: 2, 9
- Glyoxylate Metabolism: 2, 2
- Starch and Sucrose Metabolism: 2, 1
- Fatty Acid  Biosynthesis: 2, 1
- NAD Biosynthesis: 2, 1
- Energy Metabolism: 1, 2
- Arginine and Proline Metabolism: 1, 1

Biomass reaction SA biomass 8 without ions: 0.01 10-Formyltetrahydrofolate + 0.42 1,2-Daicylglycerol (Saureus) + 1.27 LL-2,6-Diaminoheptanedioate + 0.01 SA Free Fatty Acids + 1.22 N-Acetyl-D-glucosamine 1-phosphate + 0.38 N-Acetyl-D-glucosamine + 6.6 L-Alanine + 3.11 AMP + 3.88 L-Arginine + 4.48 L-Asparagine + 4.48 L-Aspartate + 20000 ATP + 2.51 Cardiolipin (Saureus) + 2.2 CMP + 0.79 L-Cysteine + 0.76 dAMP + 0.53 dCMP + 0.012068 Diglucosyl-diacylglycerol (SA) 2 + 0.6 dGMP + 0.73 dTMP + 0.01 Flavin adenine dinucleotide oxidized + 0.23 D-Glucosamine 1-phosphate + 5.3 Glucosyl Phosphoglycerol (SA) + 8.72 L-Glutamine + 9.68 L-Glutamate + 3.51 Glycine + 4.01 GMP + 20000 H2O + 0.01 Heme O + 1.45 L-Histidine + 4.06 L-Isoleucine + 5.21 L-Leucine + 5.45 L-Lysine + 1.94 L-Methionine + 0.01 5,10-Methylenetetrahydrofolate + 0.01 Nicotinamide adenine dinucleotide + 0.01 Nicotinamide adenine dinucleotide phosphate + 0.01 Phosphatidylalanine_SA2 + 0.89 Phosphatidylethanolamine (Saureus) + 2.31 Phosphatidylglycerol (Saureus) + 0.01 Phosphatidylglycine_SA2 + 3.33 L-Phenylalanine + 0.01 Phosphatidylleucine_SA2 + 0.15 Phosphatidyllysine_SA2 + 2.12 L-Proline + 0.01 Putrescine + 2.6 L-Serine + 0.01 Siroheme + 0.01 Spermidine + 2.86 minor teichoic acid (acetylgalactosamine glucose phosphate, n=30) + 0.01 5,6,7,8-Tetrahydrofolate + 0.01 Thiamin + 2.54 L-Threonine + 1.27 L-Tryptophan + 2.3 L-Tyrosine + 1.78 UDP-N-acetylmuramate + 2.39 UMP + 4.12 L-Valine => 20000 ADP + 20000 H+ + 20000 Phosphate